ubiquinol-8 biosynthesis (eukaryotic) in Bittarella massiliensis (ex Durand et al. 2017)
Subsystem of 1720313.0 (lanl/friendlyNets), a genome-scale metabolic model of Bittarella massiliensis (ex Durand et al. 2017). It holds 3 reactions.
The model file names no subsystems; reactions are grouped by the subsystem or pathway that their identifiers have in BiGG, VMH, KEGG or MetaCyc, so a group may be only a fragment of its pathway.

1. RXN-9277 (rxn25474_c0), EC 1.14.13.-
   NADPH + O2 + H+ + 3-Octaprenyl-4-hydroxybenzoate → 3,4-dihydroxy-5-all-trans-octaprenylbenzoate + H2O + NADP  (cytosol)

2. 3-octaprenyl-4,5-dihydroxybenzoate methyltransferase (rxn22114_c0), EC 2.1.1.114
   S-Adenosyl-L-methionine + 3,4-dihydroxy-5-all-trans-octaprenylbenzoate → S-Adenosyl-homocysteine + H+ + 3-(3,7,11,15,19,23-octamethyltetracosa-2,6,10,14,18,22-hexaenyl) -4-hydroxy-5-methoxy-benzoic acid  (cytosol)

3. RXN-9283 (rxn25479_c0), EC 4.1.1.-
   3-(3,7,11,15,19,23-octamethyltetracosa-2,6,10,14,18,22-hexaenyl) -4-hydroxy-5-methoxy-benzoic acid + H+ → CO2 + 2-Octaprenyl-6-methoxyphenol  (cytosol)